filtered-Reactions.tbl (DriesClose/Validation-PaRMMoSaHN): glycogen biosynthesis I (from ADP-D-Glucose)
Organism: an organism or community that the file does not name
10 reactions and 5 genes.

- ATP + Glucose-1-phosphate <-> PPi + ADPglucose in the cytosol. ATP:alpha-D-glucose-1-phosphate adenylyltransferase (EC 2.7.7.27), encoded by EGBHEG_22360.
- ADPglucose + glycogen(n-1) -> ADP + Glycogen in the cytosol. glycogen synthase (ADPGlc) (EC 2.4.1.21), encoded by EGBHEG_22345.
- Amylose <-> Glycogen in the cytosol. 1,4-alpha-glucan branching enzyme (EC 2.4.1.18), encoded by EGBHEG_22340.
- Glucose-1-phosphate <-> D-glucose-6-phosphate in the cytosol. alpha-D-Glucose 1-phosphate 1,6-phosphomutase (EC 5.4.2.2, 2.7.5.1), encoded by EGBHEG_18405.
- Ribose 1-phosphate <-> ribose-5-phosphate in the cytosol. D-Ribose 1,5-phosphomutase (EC 5.4.2.7, 2.7.5.6), encoded by EGBHEG_16090 or EGBHEG_18405.
- alpha-D-Hexose 1-phosphate <-> alpha-D-Hexose 6-phosphate in the cytosol. alpha-D-Hexose 1-phosphate 1,6-phosphomutase (EC 5.4.2.2, 2.7.5.1), encoded by EGBHEG_18405.
- branching glycogen -> Glycogen in the cytosol. 1,4-alpha-glucan branching enzyme (glycogen -> bglycogen) (EC 2.4.1.18), encoded by EGBHEG_22340.
- Glucose-1-phosphate <-> beta-D-Glucose 6-phosphate in the cytosol. alpha-D-glucose 1,6-phosphomutase (EC 5.4.2.2, 2.7.5.1), encoded by EGBHEG_18405.
- Ribose 1-phosphate <-> alpha-D-Ribose 5-phosphate in the cytosol. D-Ribose 1,5-phosphomutase (EC 5.4.2.7, 2.7.5.6), encoded by EGBHEG_16090 or EGBHEG_18405.
- H2O + 4 ATP + 4 Glucose-1-phosphate -> 4 PPi + 4 ADP + glycogen(n-1) in the cytosol. rxn90051_c0 (EC 2.4.1.21), encoded by EGBHEG_22345.

Genes: EGBHEG_22360, EGBHEG_18405, EGBHEG_16090, EGBHEG_22340, EGBHEG_22345